model_updatedBiggDatabase (BioSystemsUM/bit-analysis): Reactions with no subsystem (part 3 of 3)
Organism: an organism or community that the file does not name
436 reactions and 234 genes.

289. acser c+tsul c→ac c+scys L c (SLCYSS__cytop), EC 2.5.1.47
   acser c O-Acetyl-L-serine + tsul c Thiosulfate → ac c Acetate + scys L c S-Sulfo-L-cysteine  (cytosol)
   Genes: WP_014621180 or WP_011225850

290. h2o c+succoa c+thdp c→coa c+sl26da c (THDPS_2__cytop)
   thdp c 2,3,4,5-Tetrahydrodipicolinate + succoa c Succinyl-CoA + h2o c H2O H2O → sl26da c N-Succinyl-LL-2,6-diaminoheptanedioate + coa c Coenzyme A  (cytosol)
   Genes: WP_002951996

291. gcald c+h2o c+nad c→glyclt c+2.0h c+nadh c (GCALDD__cytop), EC 1.2.1.21
   gcald c Glycolaldehyde + nad c Nicotinamide adenine dinucleotide + h2o c H2O H2O → 2 h c H+ + nadh c Nicotinamide adenine dinucleotide - reduced + glyclt c Glycolate C2H3O3  (cytosol)
   Genes: WP_002951091

292. 4abutn c+h2o c+nad c→4abut c+2.0h c+nadh c (ABUTD__cytop), EC 1.2.1.3, 1.2.1.19
   nad c Nicotinamide adenine dinucleotide + 4abutn c 4-Aminobutanal + h2o c H2O H2O → 4abut c 4-Aminobutanoate + 2 h c H+ + nadh c Nicotinamide adenine dinucleotide - reduced  (cytosol)
   Genes: WP_002951091

293. atp c+met L c+trnamet c→amp c+mettrna c+ppi c (METTRS__cytop), EC 6.1.1.10
   met L c L-Methionine + atp c ATP C10H12N5O13P3 + trnamet c TRNA(Met) → amp c AMP C10H12N5O7P + ppi c Diphosphate + mettrna c L-Methionyl-tRNA (Met)  (cytosol)
   Genes: WP_011226921

294. amet c+octeACP c→ahcys c+h c+c190cACP c (C190cSN__cytop)
   octeACP c Cis-octadec-11-enoyl-[acyl-carrier protein] (n-C18:1) + amet c S-Adenosyl-L-methionine → ahcys c S-Adenosyl-L-homocysteine + h c H+ + c190cACP c 19 carbon cyclopropane-ACP  (cytosol)
   Genes: WP_011680651

295. ahcys c+h2o c→ade c+rhcys c (AHCYSNS__cytop), EC 3.2.2.9
   ahcys c S-Adenosyl-L-homocysteine + h2o c H2O H2O → ade c Adenine + rhcys c S-Ribosyl-L-homocysteine  (cytosol)
   Genes: WP_014621328

296. rhcys c→dhptd c+hcys L c (RHCCE__cytop), EC 4.4.1.21
   rhcys c S-Ribosyl-L-homocysteine → hcys L c L-Homocysteine + dhptd c 4,5-dihydroxy-2,3-pentanedione  (cytosol)
   Genes: WP_002885585

297. atp c+his L c+trnahis c→amp c+histrna c+ppi c (HISTRS__cytop), EC 6.1.1.21
   his L c L-Histidine + trnahis c TRNA(His) + atp c ATP C10H12N5O13P3 → amp c AMP C10H12N5O7P + ppi c Diphosphate + histrna c L-Histidyl-tRNA(His)  (cytosol)
   Genes: WP_011681741

298. ala L c+atp c+uamr c→adp c+h c+pi c+uama c (UAMAS__cytop), EC 6.3.2.8
   uamr c UDP-N-acetylmuramate + ala L c L-Alanine + atp c ATP C10H12N5O13P3 → pi c Phosphate + adp c ADP C10H12N5O10P2 + h c H+ + uama c UDP-N-acetylmuramoyl-L-alanine  (cytosol)
   Genes: WP_014607936

299. atp c+glu D c+uama c→adp c+h c+pi c+uamag c (UAMAGS__cytop), EC 6.3.2.9
   uama c UDP-N-acetylmuramoyl-L-alanine + glu D c D-Glutamate + atp c ATP C10H12N5O13P3 → pi c Phosphate + adp c ADP C10H12N5O10P2 + h c H+ + uamag c UDP-N-acetylmuramoyl-L-alanyl-D-glutamate  (cytosol)
   Genes: WP_011225774

300. 26dap M c+atp c+uamag c→adp c+h c+pi c+ugmd c (UAAGDS__cytop), EC 6.3.2.13
   26dap M c Meso-2,6-Diaminoheptanedioate + atp c ATP C10H12N5O13P3 + uamag c UDP-N-acetylmuramoyl-L-alanyl-D-glutamate → pi c Phosphate + adp c ADP C10H12N5O10P2 + h c H+ + ugmd c UDP-N-acetylmuramoyl-L-alanyl-D-gamma-glutamyl-meso-2,6-diaminopimelate  (cytosol)
   Genes: WP_014621170

301. h2o c+ppgpp c→gdp c+ppi c (PPGPPDP__cytop), EC 3.1.7.2
   ppgpp c Guanosine 3',5'-bis(diphosphate) + h2o c H2O H2O → gdp c GDP C10H12N5O11P2 + ppi c Diphosphate  (cytosol)
   Genes: WP_011681427 or WP_014621082

302. h2o c+pppgpp c→gtp c+7.0h c+ppi c (PPGPPDPE__cytop)
   pppgpp c PppGpp + h2o c H2O H2O → 7 h c H+ + ppi c Diphosphate + gtp c GTP C10H12N5O14P3  (cytosol)
   Genes: WP_014621082

303. atp c+glyc R c→2pg c+adp c+h c (GLYCK2__cytop), EC 2.7.1.165, 2.7.1.31
   glyc R c (R)-Glycerate + atp c ATP C10H12N5O13P3 → adp c ADP C10H12N5O10P2 + h c H+ + 2pg c D-Glycerate 2-phosphate  (cytosol)
   Genes: WP_041829027

304. 2pg c⇌h2o c+pep c (ENO__cytop), EC 4.2.1.11
   2pg c D-Glycerate 2-phosphate ⇌ pep c Phosphoenolpyruvate + h2o c H2O H2O  (cytosol)
   Genes: WP_011680939

305. pep c+uacgam c→pi c+uaccg c (UAGCVT__cytop), EC 2.5.1.7
   uacgam c UDP-N-acetyl-D-glucosamine + pep c Phosphoenolpyruvate → pi c Phosphate + uaccg c UDP-N-acetyl-3-O-(1-carboxyvinyl)-D-glucosamine  (cytosol)
   Genes: WP_014608612 or WP_014621667

306. gam1p c⇌gam6p c (PGAMT__cytop), EC 5.4.2.10
   gam1p c D-Glucosamine 1-phosphate ⇌ gam6p c D-Glucosamine 6-phosphate  (cytosol)
   Genes: WP_011226155

307. tag6p D c+utp c→h c+tagdp D c+udp c (UT6PT__cytop)
   utp c UTP C9H11N2O15P3 + tag6p D c D-Tagatose 6-phosphate → h c H+ + udp c UDP C9H11N2O12P2 + tagdp D c D-Tagatose 1,6-biphosphate  (cytosol)
   Genes: WP_011681243

308. ser L c+thf c⇌gly c+h2o c+mlthf c (GHMT2r__cytop), EC 2.1.2.1
   thf c 5,6,7,8-Tetrahydrofolate + ser L c L-Serine ⇌ gly c Glycine + mlthf c 5,10-Methylenetetrahydrofolate + h2o c H2O H2O  (cytosol)
   Genes: WP_014621428 or WP_014621426

309. atp c+gly c+trnagly c→amp c+glytrna c+ppi c (GLYTRS__cytop), EC 6.1.1.14
   gly c Glycine + trnagly c TRNA(Gly) + atp c ATP C10H12N5O13P3 → amp c AMP C10H12N5O7P + ppi c Diphosphate + glytrna c Glycyl-tRNA(Gly)  (cytosol)

310. atp c+for c+thf c→10fthf c+adp c+pi c (FTHFLi__cytop), EC 6.3.4.3
   for c Formate + thf c 5,6,7,8-Tetrahydrofolate + atp c ATP C10H12N5O13P3 → pi c Phosphate + adp c ADP C10H12N5O10P2 + 10fthf c 10-Formyltetrahydrofolate  (cytosol)
   Genes: WP_014621350 or WP_014621438

311. asp L c+atp c+trnaasp c→amp c+asptrna c+ppi c (ASPTRS__cytop), EC 6.1.1.12, 6.1.1.23
   trnaasp c TRNA(Asp) + asp L c L-Aspartate + atp c ATP C10H12N5O13P3 → amp c AMP C10H12N5O7P + asptrna c L-Aspartyl-tRNA(Asp) + ppi c Diphosphate  (cytosol)
   Genes: WP_014622056 or WP_011680974 or WP_011681059

312. asp L c+gtp c+imp c→dcamp c+gdp c+2.0h c+pi c (ADSS__cytop), EC 6.3.4.4
   imp c IMP C10H11N4O8P + asp L c L-Aspartate + gtp c GTP C10H12N5O14P3 → pi c Phosphate + gdp c GDP C10H12N5O11P2 + 2 h c H+ + dcamp c N6-(1,2-Dicarboxyethyl)-AMP  (cytosol)
   Genes: WP_011681720

313. asp L c+atp c+nh3 c→adp c+asn L c+pi c (ASNS3__cytop)
   asp L c L-Aspartate + atp c ATP C10H12N5O13P3 + nh3 c Ammonia → pi c Phosphate + adp c ADP C10H12N5O10P2 + asn L c L-Asparagine  (cytosol)
   Genes: WP_011226888

314. h2o c+sl2a6o c→26dap LL c+succ c (SDPDS_2__cytop)
   sl2a6o c N-Succinyl-2-L-amino-6-oxoheptanedioate + h2o c H2O H2O → 26dap LL c LL-2,6-Diaminoheptanedioate + succ c Succinate  (cytosol)
   Genes: WP_014621650 or WP_014621327 or WP_011681671

315. atp c+dnad c+gln L c+h2o c→amp c+glu L c+h c+nad c+ppi c (NADS2__cytop), EC 6.3.5.1
   dnad c Deamino-NAD+ + atp c ATP C10H12N5O13P3 + h2o c H2O H2O + gln L c L-Glutamine → amp c AMP C10H12N5O7P + h c H+ + glu L c L-Glutamate + nad c Nicotinamide adenine dinucleotide + ppi c Diphosphate  (cytosol)
   Genes: WP_002949400

316. gln L c+prlp c→aicar c+eig3p c+glu L c+h c (IG3PS__cytop)
   prlp c 5-[(5-phospho-1-deoxyribulos-1-ylamino)methylideneamino]-1-(5-phosphoribosyl)imidazole-4-carboxamide + gln L c L-Glutamine → aicar c 5-Amino-1-(5-Phospho-D-ribosyl)imidazole-4-carboxamide + h c H+ + glu L c L-Glutamate + eig3p c D-erythro-1-(Imidazol-4-yl)glycerol 3-phosphate  (cytosol)

317. eig3p c→h2o c+imacp c (IGPDH__cytop), EC 4.2.1.19
   eig3p c D-erythro-1-(Imidazol-4-yl)glycerol 3-phosphate → imacp c 3-(Imidazol-4-yl)-2-oxopropyl phosphate + h2o c H2O H2O  (cytosol)
   Genes: WP_014608422

318. atp c+gln L c+h2o c+xmp c→amp c+glu L c+gmp c+2.0h c+ppi c (GMPS2__cytop), EC 6.3.5.2
   atp c ATP C10H12N5O13P3 + h2o c H2O H2O + xmp c Xanthosine 5'-phosphate + gln L c L-Glutamine → amp c AMP C10H12N5O7P + 2 h c H+ + gmp c GMP C10H12N5O8P + glu L c L-Glutamate + ppi c Diphosphate  (cytosol)
   Genes: WP_014621519

319. 2.0atp c+gln L c+h2o c+hco3 c→2.0adp c+cbp c+glu L c+2.0h c+pi c (CBPS__cytop), EC 6.3.5.5
   2 atp c ATP C10H12N5O13P3 + h2o c H2O H2O + hco3 c Bicarbonate + gln L c L-Glutamine → pi c Phosphate + 2 adp c ADP C10H12N5O10P2 + 2 h c H+ + glu L c L-Glutamate + cbp c Carbamoyl phosphate  (cytosol)

320. atp c+h2o c+uacgam c+udpamagdapaa c→adp c+ala D c+pi c+udp c+CLP c (PEPGLYCAN__cytop)
   uacgam c UDP-N-acetyl-D-glucosamine + atp c ATP C10H12N5O13P3 + h2o c H2O H2O + udpamagdapaa c UDP-N-acetylmuramoyl-L-alanyl-D-glutamyl-meso-2,6-diaminopimelyl-D-alanyl-D-alanine → pi c Phosphate + adp c ADP C10H12N5O10P2 + ala D c D-Alanine + CLP_c_Cross-linked peptidoglycan + udp c UDP C9H11N2O12P2  (cytosol)
   Genes: WP_002946385

321. accoa c+h2o c+oaa c→cit c+coa c+h c (CS__cytop), EC 2.3.3.3, 2.3.3.1, 2.3.3.16
   accoa c Acetyl-CoA + oaa c Oxaloacetate + h2o c H2O H2O → h c H+ + cit c Citrate + coa c Coenzyme A  (cytosol)
   Genes: WP_014621728

322. h2o c+methf c→5fthf c+h c (THFAT__cytop), EC 2.1.2.10
   h2o c H2O H2O + methf c 5,10-Methenyltetrahydrofolate → h c H+ + 5fthf c 5-Formyltetrahydrofolate  (cytosol)
   Genes: WP_014621428 or WP_014621426

323. udpg c⇌udpgal c (UDPG4E__cytop), EC 5.1.3.2
   udpg c UDPglucose ⇌ udpgal c UDPgalactose  (cytosol)
   Genes: WP_011681394 or WP_014621668

324. sng3p c+myrstcoa c→coa c+tet1decg3p c (MGTD__cytop)
   myrstcoa c Myristoyl-CoA + sng3p c Sn-glycerol-3-phosphate → tet1decg3p_c_1-tetradecanoyl-sn-glycerol 3-phosphate + coa c Coenzyme A  (cytosol)
   Genes: WP_011680588

325. sng3p c+srcoa c→coa c+oct1decg3p c (SRGO__cytop)
   srcoa c Stearoyl-CoA + sng3p c Sn-glycerol-3-phosphate → coa c Coenzyme A + oct1decg3p_c_1-octadecanoyl-sn-glycerol 3-phosphate  (cytosol)
   Genes: WP_011680588

326. atp c+s7p c→adp c+h c+s17bp c (PFK_3__cytop), EC 2.7.1.11
   s7p c Sedoheptulose 7-phosphate + atp c ATP C10H12N5O13P3 → adp c ADP C10H12N5O10P2 + h c H+ + s17bp c Sedoheptulose 1,7-bisphosphate  (cytosol)
   Genes: WP_011681243

327. atp c+trnaval c+val L c→amp c+ppi c+valtrna c (VALTRS__cytop), EC 6.1.1.9
   trnaval c TRNA(Val) + val L c L-Valine + atp c ATP C10H12N5O13P3 → amp c AMP C10H12N5O7P + valtrna c L-Valyl-tRNA(Val) + ppi c Diphosphate  (cytosol)
   Genes: WP_014621236 or WP_014621119 or WP_014621423

328. h2o c+6pgg c→g6p c+glc D c (BGLA1__cytop)
   6pgg c 6-Phospho-beta-D-glucosyl-(1,4)-D-glucose + h2o c H2O H2O → glc D c D-Glucose + g6p c D-Glucose 6-phosphate  (cytosol)
   Genes: WP_167316235

329. h2o c+malt6p c⇌g6p c+glc D c (MAL6PG__cytop), EC 3.2.1.122
   h2o c H2O H2O + malt6p c Maltose 6'-phosphate ⇌ glc D c D-Glucose + g6p c D-Glucose 6-phosphate  (cytosol)
   Genes: WP_167316235

330. atp c+glc D c→adp c+g6p c+h c (HEX1__cytop), EC 2.7.1.2, 2.7.1.1
   glc D c D-Glucose + atp c ATP C10H12N5O13P3 → adp c ADP C10H12N5O10P2 + h c H+ + g6p c D-Glucose 6-phosphate  (cytosol)
   Genes: WP_011225772

331. h2o c+cellb c⇌2.0glc D c (BGLA__cytop), EC 3.2.1.74, 3.2.1.21
   cellb c Cellobiose + h2o c H2O H2O ⇌ 2 glc D c D-Glucose  (cytosol)
   Genes: WP_167316235

332. atp c+hom L c→adp c+h c+phom c (HSK__cytop), EC 2.7.1.39
   hom L c L-Homoserine + atp c ATP C10H12N5O13P3 → adp c ADP C10H12N5O10P2 + h c H+ + phom c O-Phospho-L-homoserine  (cytosol)
   Genes: WP_011680830

333. h2o c+phom c→pi c+thr L c (THRS__cytop), EC 4.2.3.1
   phom c O-Phospho-L-homoserine + h2o c H2O H2O → pi c Phosphate + thr L c L-Threonine  (cytosol)
   Genes: WP_014622015

334. thr L c→2obut c+nh4 c (THRD_L__cytop), EC 4.3.1.19
   thr L c L-Threonine → 2obut c 2-Oxobutanoate + nh4 c Ammonium  (cytosol)
   Genes: WP_002949243

335. atp c+thr L c+trnathr c→amp c+ppi c+thrtrna c (THRTRS__cytop), EC 6.1.1.3
   thr L c L-Threonine + atp c ATP C10H12N5O13P3 + trnathr c TRNA(Thr) → amp c AMP C10H12N5O7P + ppi c Diphosphate + thrtrna c L-Threonyl-tRNA(Thr)  (cytosol)
   Genes: WP_002950123

336. dmpp c+ipdp c→grdp c+ppi c (DMATT__cytop), EC 2.5.1.1
   dmpp c Dimethylallyl diphosphate + ipdp c Isopentenyl diphosphate → grdp c Geranyl diphosphate + ppi c Diphosphate  (cytosol)
   Genes: WP_011681253

337. grdp c+ipdp c→frdp c+ppi c (GRTT__cytop), EC 2.5.1.10
   grdp c Geranyl diphosphate + ipdp c Isopentenyl diphosphate → ppi c Diphosphate + frdp c Farnesyl diphosphate  (cytosol)
   Genes: WP_011681253

338. frdp c+8.0ipdp c→8.0ppi c+udcpdp c (UDCPDPS__cytop), EC 2.5.1.31
   frdp c Farnesyl diphosphate + 8 ipdp c Isopentenyl diphosphate → 8 ppi c Diphosphate + udcpdp c Undecaprenyl diphosphate  (cytosol)
   Genes: WP_002949314

339. h2o c+udcpdp c→h c+pi c+udcpp c (UDCPDP__cytop)
   udcpdp c Undecaprenyl diphosphate + h2o c H2O H2O → pi c Phosphate + h c H+ + udcpp c Undecaprenyl phosphate  (cytosol)
   Genes: WP_014621086

340. udcpp c+ugmda c→uagmda c+ump c (PAPPT3__cytop), EC 2.7.8.13
   udcpp c Undecaprenyl phosphate + ugmda c UDP-N-acetylmuramoyl-L-alanyl-D-glutamyl-meso-2,6-diaminopimeloyl-D-alanyl-D-alanine → uagmda c Undecaprenyl-diphospho-N-acetylmuramoyl-L-alanyl-D-glutamyl-meso-2,6-diaminopimeloyl-D-alanyl-D-alanine + ump c UMP C9H11N2O9P  (cytosol)
   Genes: WP_011227524

341. frdp c+ipdp c→ppi c+udcpdp c (FDIPDC__cytop)
   frdp c Farnesyl diphosphate + ipdp c Isopentenyl diphosphate → ppi c Diphosphate + udcpdp c Undecaprenyl diphosphate  (cytosol)
   Genes: WP_002949314

342. frdp c+ipdp c→ppi c+ggdp c (FRTT__cytop), EC 2.5.1.29
   frdp c Farnesyl diphosphate + ipdp c Isopentenyl diphosphate → ggdp c Geranylgeranyl diphosphate C20H33O7P2 + ppi c Diphosphate  (cytosol)
   Genes: WP_011681253

343. ipdp c+ggdp c→ppi c+pendp c (GGTT__cytop), EC 2.5.1.81
   ggdp c Geranylgeranyl diphosphate C20H33O7P2 + ipdp c Isopentenyl diphosphate → ppi c Diphosphate + pendp c All trans Pentaprenyl diphosphate C25H41O7P2  (cytosol)
   Genes: WP_011681253

344. h2o c+selencysthne c→nh4 c+pyr c+selenlhcys c (SELCYH__cytop)
   selencysthne c L-selenocystathionine + h2o c H2O H2O → pyr c Pyruvate + nh4 c Ammonium + selenlhcys c Seleno-L-homocysteine  (cytosol)
   Genes: WP_011680761

345. acgam6p c+h2o c→ac c+gam6p c (AGDC__cytop), EC 3.5.1.25
   h2o c H2O H2O + acgam6p c N-Acetyl-D-glucosamine 6-phosphate → ac c Acetate + gam6p c D-Glucosamine 6-phosphate  (cytosol)
   Genes: WP_014608066

346. 5mta c+h2o c→5mtr c+ade c (MTAN__cytop), EC 3.2.2.16, 3.2.2.9
   h2o c H2O H2O + 5mta c 5-Methylthioadenosine → ade c Adenine + 5mtr c 5-Methylthio-D-ribose  (cytosol)
   Genes: WP_014621328

347. h2o c+2mb2coa c→3hmbcoa c (ECOAH9ir__cytop), EC 4.2.1.17
   h2o c H2O H2O + 2mb2coa c Trans-2-Methylbut-2-enoyl-CoA → 3hmbcoa c (S)-3-Hydroxy-2-methylbutyryl-CoA  (cytosol)
   Genes: WP_002949770

348. atp c+trnatyr c+tyr L c→amp c+ppi c+tyrtrna c (TYRTRS__cytop), EC 6.1.1.1
   trnatyr c TRNA(Tyr) + tyr L c L-Tyrosine + atp c ATP C10H12N5O13P3 → amp c AMP C10H12N5O7P + tyrtrna c L-Tyrosyl-tRNA(Tyr) + ppi c Diphosphate  (cytosol)
   Genes: WP_014608749

349. ipdp x⇌dmpp x (IPDDIx__cytop), EC 5.3.3.2
   ipdp x Isopentenyl diphosphate ⇌ dmpp x Dimethylallyl diphosphate  (peroxisome/glyoxysome)
   Genes: WP_011680889

350. 56dura c+h2o c→cala c (DHPD__cytop), EC 3.5.2.2
   56dura c 5,6-dihydrouracil + h2o c H2O H2O → cala c N-Carbamoyl-beta-alanine  (cytosol)
   Genes: WP_014621598

351. dhnpt c→6hmhpt c+gcald c (DHNPA2r__cytop), EC 4.1.2.25
   dhnpt c Dihydroneopterin → gcald c Glycolaldehyde + 6hmhpt c 6-hydroxymethyl dihydropterin  (cytosol)
   Genes: WP_002953384

352. 6hmhpt c+atp c→6hmhptpp c+amp c+h c (HPPK2__cytop), EC 2.7.6.3
   6hmhpt c 6-hydroxymethyl dihydropterin + atp c ATP C10H12N5O13P3 → 6hmhptpp c 6-hydroxymethyl-dihydropterin pyrophosphate + amp c AMP C10H12N5O7P + h c H+  (cytosol)
   Genes: WP_011681480

353. 4abz c+6hmhptpp c→dhpt c+ppi c (DHPS2__cytop), EC 2.5.1.15
   6hmhptpp c 6-hydroxymethyl-dihydropterin pyrophosphate + 4abz c 4-Aminobenzoate → dhpt c Dihydropteroate + ppi c Diphosphate  (cytosol)
   Genes: WP_002953386

354. 4abz c+6hmhpt c→dhpt c+ppi c (DHPS2_2__cytop)
   4abz c 4-Aminobenzoate + 6hmhpt c 6-hydroxymethyl dihydropterin → dhpt c Dihydropteroate + ppi c Diphosphate  (cytosol)
   Genes: WP_002953386

355. atp c+dtdp c⇌adp c+dttp c (NDPK4__cytop), EC 2.7.4.6
   dtdp c DTDP C10H13N2O11P2 + atp c ATP C10H12N5O13P3 ⇌ adp c ADP C10H12N5O10P2 + dttp c DTTP C10H13N2O14P3  (cytosol)
   Genes: WP_002947909

356. gtp c+h2o c→ahdt c+for c+h c (GTPCI__cytop), EC 3.5.4.16
   h2o c H2O H2O + gtp c GTP C10H12N5O14P3 → for c Formate + h c H+ + ahdt c 2-Amino-4-hydroxy-6-(erythro-1,2,3-trihydroxypropyl)dihydropteridine triphosphate  (cytosol)
   Genes: WP_014621853

357. ru5p D x⇌xu5p D x (RPEg__cytop)
   ru5p__D_x_D-Ribulose 5-phosphate ⇌ xu5p__D_x_D-Xylulose 5-phosphate  (peroxisome/glyoxysome)
   Genes: WP_002946609

358. e4p x+xu5p D x⇌f6p x+g3p x (TKT2g__cytop)
   xu5p__D_x_D-Xylulose 5-phosphate + e4p_x_D-Erythrose 4-phosphate ⇌ f6p_x_D-Fructose 6-phosphate + g3p_x_Glyceraldehyde 3-phosphate  (peroxisome/glyoxysome)
   Genes: WP_011680734

359. nad x+pi x+g3p x⇌h x+nadh x+13dpg x (GAPDg__cytop)
   nad x Nicotinamide adenine dinucleotide + g3p_x_Glyceraldehyde 3-phosphate + pi x Phosphate ⇌ nadh x Nicotinamide adenine dinucleotide - reduced + 13dpg_x_3-Phospho-D-glyceroyl phosphate + h x H+  (peroxisome/glyoxysome)
   Genes: WP_014621967

360. dhap x⇌g3p x (TPIg__cytop)
   dhap x Dihydroxyacetone phosphate ⇌ g3p_x_Glyceraldehyde 3-phosphate  (peroxisome/glyoxysome)
   Genes: WP_002946314

361. xu5p D x+r5p x⇌g3p x+s7p x (TKT1g__cytop)
   xu5p__D_x_D-Xylulose 5-phosphate + r5p_x_Alpha-D-Ribose 5-phosphate ⇌ g3p_x_Glyceraldehyde 3-phosphate + s7p_x_Sedoheptulose 7-phosphate  (peroxisome/glyoxysome)
   Genes: WP_011680734

362. phosglcdioctdec c→glyc c+strcdlpn c (PGOSC__cytop)
   phosglcdioctdec_c_Phosphatidylglycerol dioctadecanoyl → glyc c Glycerol + strcdlpn c Stearoylcardiolipin  (cytosol)
   Genes: WP_197535125

363. 4ampm c+atp c→2mahmp c+adp c (PMPK__cytop), EC 2.7.4.7
   4ampm c 4-Amino-2-methyl-5-phosphomethylpyrimidine + atp c ATP C10H12N5O13P3 → adp c ADP C10H12N5O10P2 + 2mahmp c 2-Methyl-4-amino-5-hydroxymethylpyrimidine diphosphate  (cytosol)
   Genes: WP_014621077

364. cit m⇌icit m (ACONTm__cytop), EC 4.2.1.3
   cit m Citrate ⇌ icit m Isocitrate  (mitochondria)
   Genes: WP_014621729

365. phosglcdihexdec c→glyc c+palmcdlpn c (PGHGP__cytop)
   phosglcdihexdec_c_Phosphatidylglycerol dihexadecanoyl → glyc c Glycerol + palmcdlpn_c_Palmitoylcardiolipin  (cytosol)
   Genes: WP_197535125

366. atp c+gdp c⇌adp c+gtp c (NDPK1__cytop), EC 2.7.4.6
   gdp c GDP C10H12N5O11P2 + atp c ATP C10H12N5O13P3 ⇌ adp c ADP C10H12N5O10P2 + gtp c GTP C10H12N5O14P3  (cytosol)
   Genes: WP_002947909

367. atp c+man c→adp c+h c+man6p c (HEX4__cytop), EC 2.7.1.1, 2.7.1.7
   man c D-Mannose + atp c ATP C10H12N5O13P3 → adp c ADP C10H12N5O10P2 + h c H+ + man6p c D-Mannose 6-phosphate  (cytosol)
   Genes: WP_011225772

368. man1p c⇌man6p c (PMANM__cytop), EC 5.4.2.8
   man1p c D-Mannose 1-phosphate ⇌ man6p c D-Mannose 6-phosphate  (cytosol)
   Genes: WP_011681046

369. h2o c+cellb6p c→g6p c+glc D c+2.0h c (6PHBG_2__cytop)
   h2o c H2O H2O + cellb6p c Cellobiose 6 phosphate C12H21O14P → 2 h c H+ + glc D c D-Glucose + g6p c D-Glucose 6-phosphate  (cytosol)
   Genes: WP_167316235

370. udpg x⇌udpgal x (UDPG4Ex__cytop)
   udpg x UDPglucose ⇌ udpgal x UDPgalactose  (peroxisome/glyoxysome)
   Genes: WP_011681394 or WP_014621668

371. amp m+atp m⇌2.0adp m (ADK1m__cytop), EC 2.7.4.3
   atp m ATP C10H12N5O13P3 + amp m AMP C10H12N5O7P ⇌ 2 adp m ADP C10H12N5O10P2  (mitochondria)
   Genes: WP_002952136

372. 3hbcoa R c⇌b2coa c+h2o c (HBCHLR__cytop), EC 4.2.1.55
   3hbcoa R c (R)-3-Hydroxybutyryl-CoA ⇌ b2coa c Crotonoyl-CoA + h2o c H2O H2O  (cytosol)
   Genes: WP_002949770

373. atp c+gal c→adp c+h c+dgal6p c (A6PAG__cytop)
   gal c D-Galactose + atp c ATP C10H12N5O13P3 → adp c ADP C10H12N5O10P2 + h c H+ + dgal6p c D-Galactose 6-phosphate  (cytosol)
   Genes: WP_011225772

374. 6pgl c+h2o c→6pgc c+h c (PGL__cytop), EC 3.1.1.31
   6pgl c 6-phospho-D-glucono-1,5-lactone + h2o c H2O H2O → h c H+ + 6pgc c 6-Phospho-D-gluconate  (cytosol)
   Genes: WP_041829023

375. 6pgc c→2ddg6p c+h2o c (EDD__cytop), EC 4.2.1.12
   6pgc c 6-Phospho-D-gluconate → 2ddg6p c 2-Dehydro-3-deoxy-D-gluconate 6-phosphate + h2o c H2O H2O  (cytosol)
   Genes: WP_011226435

376. h2o c+sucr c→fru c+glc D c (SUCR__cytop), EC 3.2.1.26, 3.2.1.20, 2.4.1.4, 2.4.1.9, 3.2.1.10, 3.2.1.48, 2.4.1.10
   sucr_c_Sucrose C12H22O11 + h2o c H2O H2O → fru c D-Fructose + glc D c D-Glucose  (cytosol)
   Genes: WP_011681618

377. amp c+atp c⇌2.0adp c (ADK1__cytop), EC 2.7.4.3
   amp c AMP C10H12N5O7P + atp c ATP C10H12N5O13P3 ⇌ 2 adp c ADP C10H12N5O10P2  (cytosol)
   Genes: WP_002952136

378. atp c+dgsn c→adp c+dgmp c+h c (DGNSK__cytop), EC 2.7.1.74, 2.7.1.145, 2.7.1.113
   dgsn c Deoxyguanosine + atp c ATP C10H12N5O13P3 → adp c ADP C10H12N5O10P2 + h c H+ + dgmp c DGMP C10H12N5O7P  (cytosol)
   Genes: WP_014608537

379. h2o c+mi4p D c→2.0h c+inost c+pi c (MI4PP_2__cytop)
   mi4p D c 1D-myo-Inositol 4-phosphate + h2o c H2O H2O → pi c Phosphate + 2 h c H+ + inost c Myo-Inositol  (cytosol)
   Genes: WP_011681130

380. h2o c+56dthm c→h c+3uib c (DHPM2__cytop), EC 3.5.2.2
   56dthm c 5,6-Dihydrothymine + h2o c H2O H2O → h c H+ + 3uib c 3-Ureidoisobutyrate  (cytosol)
   Genes: WP_014621598

381. prfp c⇌prlp c (PRMICI__cytop), EC 5.3.1.16
   prfp c 1-(5-Phosphoribosyl)-5-[(5-phosphoribosylamino)methylideneamino]imidazole-4-carboxamide ⇌ prlp c 5-[(5-phospho-1-deoxyribulos-1-ylamino)methylideneamino]-1-(5-phosphoribosyl)imidazole-4-carboxamide  (cytosol)
   Genes: WP_041829057 or WP_011681265

382. sbzcoa c→coa c+dhna c (NPHS__cytop), EC 4.1.3.36
   sbzcoa c O-Succinylbenzoyl-CoA → dhna c 1,4-Dihydroxy-2-naphthoate + coa c Coenzyme A  (cytosol)
   Genes: WP_002949770

383. h2o c+pser D c→pi c+ser D c (PSP_D__cytop), EC 3.1.3.3
   pser D c D-O-Phosphoserine + h2o c H2O H2O → pi c Phosphate + ser D c D-Serine  (cytosol)
   Genes: WP_011681471

384. h2o c+pser L c→pi c+ser L c (PSP_L__cytop), EC 3.1.3.3
   pser L c O-Phospho-L-serine + h2o c H2O H2O → pi c Phosphate + ser L c L-Serine  (cytosol)
   Genes: WP_011681471

385. indole c+ser L c→h2o c+trp L c (TRPS2__cytop), EC 4.2.1.122, 4.2.1.20
   indole c Indole + ser L c L-Serine → trp L c L-Tryptophan + h2o c H2O H2O  (cytosol)

386. atp c+trnatrp c+trp L c→amp c+ppi c+trptrna c (TRPTRS__cytop), EC 6.1.1.2
   trp L c L-Tryptophan + atp c ATP C10H12N5O13P3 + trnatrp c TRNA(Trp) → amp c AMP C10H12N5O7P + ppi c Diphosphate + trptrna c L-Tryptophanyl-tRNA(Trp)  (cytosol)
   Genes: WP_014622070

387. atp c+ser L c+trnasecys c→amp c+ppi c+sertrna sec c (SERTRS2__cytop), EC 6.1.1.11
   ser L c L-Serine + trnasecys c TRNA(SeCys) + atp c ATP C10H12N5O13P3 → amp c AMP C10H12N5O7P + ppi c Diphosphate + sertrna sec c L-Seryl-tRNA(Sec)  (cytosol)
   Genes: WP_011680748

388. 3ig3p c+ser L c→g3p c+h2o c+trp L c (TRPS1__cytop), EC 4.2.1.20
   ser L c L-Serine + 3ig3p c C'-(3-Indolyl)-glycerol 3-phosphate → g3p c Glyceraldehyde 3-phosphate + trp L c L-Tryptophan + h2o c H2O H2O  (cytosol)

389. atp c+ser L c+trnaser c→amp c+ppi c+sertrna c (SERTRS__cytop), EC 6.1.1.11
   trnaser c TRNA(Ser) + ser L c L-Serine + atp c ATP C10H12N5O13P3 → amp c AMP C10H12N5O7P + sertrna c L-Seryl-tRNA(Ser) + ppi c Diphosphate  (cytosol)
   Genes: WP_011680748

390. ru5p D c⇌xu5p D c (RPE__cytop), EC 5.1.3.1
   ru5p D c D-Ribulose 5-phosphate ⇌ xu5p D c D-Xylulose 5-phosphate  (cytosol)
   Genes: WP_002946609

391. phosglcditetdec c→glyc c+mycdlpn c (PGTGM__cytop)
   phosglcditetdec_c_Phosphatidylglycerol ditetradecanoyl → glyc c Glycerol + mycdlpn_c_Myristoylcardiolipin  (cytosol)
   Genes: WP_197535125

392. atp c+gal bD c→adp c+h c+dgal6p c (A6PAG2__cytop)
   atp c ATP C10H12N5O13P3 + gal bD c Beta D-Galactose → adp c ADP C10H12N5O10P2 + h c H+ + dgal6p c D-Galactose 6-phosphate  (cytosol)
   Genes: WP_011225772

393. nad m+pro L m→1pyr5c m+2.0h m+nadh m (PRO1xm__cytop), EC 1.5.1.2, 1.5.99.8
   nad m Nicotinamide adenine dinucleotide + pro L m L-Proline → 1pyr5c m 1-Pyrroline-5-carboxylate + 2 h m H+ + nadh m Nicotinamide adenine dinucleotide - reduced  (mitochondria)
   Genes: WP_011226616

394. h m+malACP m+decACP m→ACP m+co2 m+3oxddACP m (MCMAT5m__cytop)
   malACP m Malonyl-[acyl-carrier protein] + h m H+ + decACP m Decanoyl acyl carrier protein C10H19OX → 3oxddACP m 3-oxododecanoyl-acp + ACP m Acyl carrier protein + co2 m CO2 CO2  (mitochondria)
   Genes: WP_011680782

395. h m+malACP m+butACP m→ACP m+co2 m+3oxhACP m (MCMAT2m__cytop)
   malACP m Malonyl-[acyl-carrier protein] + butACP m Butyryl-ACP (n-C4:0ACP) + h m H+ → 3oxhACP m 3 Oxohexanoyl acyl carrier protein C6H9O2X + ACP m Acyl carrier protein + co2 m CO2 CO2  (mitochondria)
   Genes: WP_011680782

396. h m+malACP m+hexACP m→ACP m+co2 m+3oxocACP m (MCMAT3m__cytop)
   malACP m Malonyl-[acyl-carrier protein] + hexACP m Hexanoyl-ACP (n-C6:0ACP) + h m H+ → 3oxocACP m 3-oxooctanoyl-acp + ACP m Acyl carrier protein + co2 m CO2 CO2  (mitochondria)
   Genes: WP_011680782

397. acACP m+h m+malACP m→ACP m+co2 m+actACP m (3OAS40_m__cytop)
   malACP m Malonyl-[acyl-carrier protein] + acACP m Acetyl-ACP + h m H+ → actACP m Acetoacetyl-ACP + ACP m Acyl carrier protein + co2 m CO2 CO2  (mitochondria)
   Genes: WP_011680782

398. h m+malACP m+palmACP m→ACP m+co2 m+3oxocdacp m (MCMAT8m__cytop)
   malACP m Malonyl-[acyl-carrier protein] + palmACP m Palmitoyl-ACP (n-C16:0ACP) + h m H+ → 3oxocdacp m 3 Oxooctadecanoyl acp + ACP m Acyl carrier protein + co2 m CO2 CO2  (mitochondria)
   Genes: WP_011680782

399. coa m+h m+adhlam m→accoa m+dhlam m (PDHe2__cytop)
   coa m Coenzyme A + h m H+ + adhlam m S-Acetyldihydrolipoamide → accoa m Acetyl-CoA + dhlam m Dihydrolipoamide C8H17NOS2  (mitochondria)
   Genes: WP_014621593

400. accoa m+gly m⇌coa m+2aobut m (GLYATm__cytop), EC 2.3.1.37, 2.3.1.29
   gly m Glycine + accoa m Acetyl-CoA ⇌ 2aobut m L-2-Amino-3-oxobutanoate + coa m Coenzyme A  (mitochondria)
   Genes: WP_152902827

401. coa m+3mbutdhla m→dhlam m+ivcoa m (3MBTm__cytop)
   coa m Coenzyme A + 3mbutdhla m S 3 Methylbutanoyl dihydrolipoamide C13H25NO2S2 → ivcoa m Isovaleryl-CoA + dhlam m Dihydrolipoamide C8H17NOS2  (mitochondria)
   Genes: WP_014621593

402. dhlam m+nad m⇌h m+lpam m+nadh m (GCC2cm__cytop), EC 1.8.1.4
   nad m Nicotinamide adenine dinucleotide + dhlam m Dihydrolipoamide C8H17NOS2 ⇌ h m H+ + lpam m Lipoamide C8H15NOS2 + nadh m Nicotinamide adenine dinucleotide - reduced  (mitochondria)
   Genes: WP_011227227 or WP_014621191

403. h m+malACP m+myrsACP m→ACP m+co2 m+3oxhdACP m (MCMAT7m__cytop)
   malACP m Malonyl-[acyl-carrier protein] + myrsACP m Myristoyl-ACP (n-C14:0ACP) + h m H+ → 3oxhdACP m 3-oxohexadecanoyl-acp + ACP m Acyl carrier protein + co2 m CO2 CO2  (mitochondria)
   Genes: WP_011680782

404. h m+malACP m+octACP m→ACP m+co2 m+3oxdeACP m (MCMAT4m__cytop)
   malACP m Malonyl-[acyl-carrier protein] + octACP m Octodecanoyl-ACP + h m H+ → ACP m Acyl carrier protein + 3oxdeACP m 3 Oxodecanoyl acyl carrier protein C10H17O2X + co2 m CO2 CO2  (mitochondria)
   Genes: WP_011680782

405. ddcaACP m+h m+malACP m→ACP m+co2 m+3oxtdACP m (MCMAT6m__cytop)
   malACP m Malonyl-[acyl-carrier protein] + ddcaACP m Dodecanoyl-ACP (n-C12:0ACP) + h m H+ → ACP m Acyl carrier protein + 3oxtdACP m 3 Oxotetradecanoyl acyl carrier protein C14H25O2X + co2 m CO2 CO2  (mitochondria)
   Genes: WP_011680782

406. lpam m+2ahethmpp m⇌thmpp m+adhlam m (PDHam2mi__cytop), EC 1.2.4.1
   2ahethmpp_m_2-(alpha-Hydroxyethyl)thiamine diphosphate + lpam m Lipoamide C8H15NOS2 ⇌ adhlam m S-Acetyldihydrolipoamide + thmpp m Thiamine diphosphate  (mitochondria)
   Genes: WP_002950819

407. pyr m+thmpp m⇌co2 m+2ahethmpp m (PDHam1m__cytop)
   pyr m Pyruvate + thmpp m Thiamine diphosphate ⇌ 2ahethmpp_m_2-(alpha-Hydroxyethyl)thiamine diphosphate + co2 m CO2 CO2  (mitochondria)
   Genes: WP_002948709

408. atp c+phe L c+trnaphe c→amp c+phetrna c+ppi c (PHETRS__cytop), EC 6.1.1.20
   trnaphe c TRNA(Phe) + phe L c L-Phenylalanine + atp c ATP C10H12N5O13P3 → amp c AMP C10H12N5O7P + phetrna c L-Phenylalanyl-tRNA(Phe) + ppi c Diphosphate  (cytosol)
   Genes: WP_011681314

409. adprib c+h2o c→amp c+2.0h c+r5p c (ADPRDP__cytop), EC 3.6.1.13
   adprib c ADPribose C15H21N5O14P2 + h2o c H2O H2O → amp c AMP C10H12N5O7P + r5p c Alpha-D-Ribose 5-phosphate + 2 h c H+  (cytosol)
   Genes: WP_002947978

410. h2o c+psuri5p c→2.0h c+r5p c+ura c (PURGL__cytop)
   psuri5p c Pseudouridine 5-phosphate + h2o c H2O H2O → r5p c Alpha-D-Ribose 5-phosphate + 2 h c H+ + ura c Uracil  (cytosol)
   Genes: WP_014621836 or WP_024704178 or WP_014608092 or WP_014607869 or WP_014607922 or WP_014621261 or WP_014621807

411. amp x+atp x⇌2.0adp x (ADK1g__cytop)
   atp x ATP C10H12N5O13P3 + amp x AMP C10H12N5O7P ⇌ 2 adp x ADP C10H12N5O10P2  (peroxisome/glyoxysome)
   Genes: WP_002952136

412. atp n+gln L n+h2o n+utp n→adp n+glu L n+2.0h n+pi n+ctp n (CTPS2n__cytop)
   gln L n L-Glutamine + utp n UTP C9H11N2O15P3 + atp n ATP C10H12N5O13P3 + h2o n H2O H2O → ctp n CTP C9H12N3O14P3 + glu L n L-Glutamate + 2 h n H+ + pi n Phosphate + adp n ADP C10H12N5O10P2  (nucleus)
   Genes: WP_002949230

413. atp c+fmnh2 c→datp c+fmn c+h2o c (ANTDR__cytop)
   fmnh2 c Reduced FMN + atp c ATP C10H12N5O13P3 → fmn c FMN C17H19N4O9P + datp c DATP C10H12N5O12P3 + h2o c H2O H2O  (cytosol)
   Genes: WP_014622053

414. h2o c+lacgth c→gthrd c+2.0h c+lac D c (SLGH__cytop)
   lacgth c S-lactoyl-glutathione + h2o c H2O H2O → 2 h c H+ + lac D c D-Lactate + gthrd c Reduced glutathione  (cytosol)
   Genes: WP_011681057

415. atp c+glc aD c→adp c+h c+g6p A c (GLUKA_1__cytop)
   glc aD c Alpha D-glucose + atp c ATP C10H12N5O13P3 → adp c ADP C10H12N5O10P2 + h c H+ + g6p A c Alpha-D-glucose 6 phosphate  (cytosol)
   Genes: WP_011225772

416. h2o c+mi3p D c→2.0h c+inost c+pi c (MI3PP_2__cytop)
   mi3p D c 1D-myo-Inositol 3-phosphate + h2o c H2O H2O → pi c Phosphate + 2 h c H+ + inost c Myo-Inositol  (cytosol)
   Genes: WP_011681130

417. d2rib1p c→2dr5p c+2.0h c (PPM2_2__cytop)
   d2rib1p c 2-deoxy-alpha-D-ribose 1-phosphate → 2 h c H+ + 2dr5p c 2-Deoxy-D-ribose 5-phosphate  (cytosol)
   Genes: WP_014727445

418. atp c+gdp c→amp c+h c+ppgpp c (GDPDPK__cytop), EC 2.7.6.5
   gdp c GDP C10H12N5O11P2 + atp c ATP C10H12N5O13P3 → amp c AMP C10H12N5O7P + ppgpp c Guanosine 3',5'-bis(diphosphate) + h c H+  (cytosol)
   Genes: WP_011681427 or WP_014621082

419. h2o c+3hbcoa R c→coa c+h c+bhb c (HBRCH__cytop)
   3hbcoa R c (R)-3-Hydroxybutyryl-CoA + h2o c H2O H2O → h c H+ + bhb c (R)-3-Hydroxybutanoate + coa c Coenzyme A  (cytosol)
   Genes: WP_014621121

420. 3ig3p c→g3p c+indole c (TRPS3__cytop), EC 4.1.2.8, 4.2.1.20
   3ig3p c C'-(3-Indolyl)-glycerol 3-phosphate → g3p c Glyceraldehyde 3-phosphate + indole c Indole  (cytosol)

421. h2o c+suc6p c→g6p c+fru B c (FFSD_2__cytop)
   suc6p c Sucrose 6-phosphate + h2o c H2O H2O → fru B c Beta-D-fructose + g6p c D-Glucose 6-phosphate  (cytosol)
   Genes: WP_011681618

422. 2dda7p c→3dhq c+pi c (DHQS__cytop), EC 4.2.3.4
   2dda7p c 2-Dehydro-3-deoxy-D-arabino-heptonate 7-phosphate → pi c Phosphate + 3dhq c 3-Dehydroquinate  (cytosol)
   Genes: WP_014621367

423. 3dhq c→3dhsk c+h2o c (DHQTi__cytop), EC 4.2.1.10
   3dhq c 3-Dehydroquinate → 3dhsk c 3-Dehydroshikimate + h2o c H2O H2O  (cytosol)
   Genes: WP_002947238

424. atp c+leu L c+trnaleu c→amp c+leutrna c+ppi c (LEUTRS__cytop), EC 6.1.1.4
   leu L c L-Leucine + trnaleu c TRNA(Leu) + atp c ATP C10H12N5O13P3 → amp c AMP C10H12N5O7P + leutrna c L-Leucyl-tRNA(Leu) + ppi c Diphosphate  (cytosol)
   Genes: WP_014621119

425. 23dhmp c→3mop c+h2o c (DHAD2__cytop), EC 4.2.1.9
   23dhmp c (R)-2,3-Dihydroxy-3-methylpentanoate → 3mop c (S)-3-Methyl-2-oxopentanoate + h2o c H2O H2O  (cytosol)
   Genes: WP_011226435

426. a D glucose x⇌b D glucose x (A1Eg__cytop)
   a_D_glucose_x_A DASH D DASH glucose c ⇌ b_D_glucose_x_B DASH D DASH glucose c  (peroxisome/glyoxysome)
   Genes: WP_011226269

427. dhor S c+q8 c→orot c+q8h2 c (DHORD2__cytop)
   dhor S c (S)-Dihydroorotate + q8 c Ubiquinone-8 → q8h2 c Ubiquinol-8 + orot c Orotate C5H3N2O4  (cytosol)

428. fmnh2 c+gtp c→dgtp c+fmn c+h2o c (RNTR2_2__cytop)
   fmnh2 c Reduced FMN + gtp c GTP C10H12N5O14P3 → fmn c FMN C17H19N4O9P + dgtp c DGTP C10H12N5O13P3 + h2o c H2O H2O  (cytosol)
   Genes: WP_014622053

429. h2o c+mi1p D c→inost c+pi c (MI1PP__cytop), EC 3.1.3.25
   h2o c H2O H2O + mi1p D c 1D-myo-Inositol 1-phosphate → pi c Phosphate + inost c Myo-Inositol  (cytosol)
   Genes: WP_011681130

430. atp c+ribflv c→adp c+fmn c+h c (RBFK__cytop), EC 2.7.1.26
   ribflv c Riboflavin C17H20N4O6 + atp c ATP C10H12N5O13P3 → adp c ADP C10H12N5O10P2 + h c H+ + fmn c FMN C17H19N4O9P  (cytosol)
   Genes: WP_011681127

431. h2o x+nad x+imp x→h x+nadh x+xmp x (IMPDg__cytop)
   nad x Nicotinamide adenine dinucleotide + imp x IMP C10H11N4O8P + h2o x H2O H2O → xmp x Xanthosine 5'-phosphate + nadh x Nicotinamide adenine dinucleotide - reduced + h x H+  (peroxisome/glyoxysome)
   Genes: WP_011227627

432. atp n+nh4 n+utp n→adp n+2.0h n+pi n+ctp n (CTPS1n__cytop)
   utp n UTP C9H11N2O15P3 + nh4 n Ammonium + atp n ATP C10H12N5O13P3 → ctp n CTP C9H12N3O14P3 + 2 h n H+ + pi n Phosphate + adp n ADP C10H12N5O10P2  (nucleus)
   Genes: WP_002949230

433. atp x+r5p x→amp x+h x+prpp x (PRPPSig__cytop)
   atp x ATP C10H12N5O13P3 + r5p_x_Alpha-D-Ribose 5-phosphate → prpp x 5-Phospho-alpha-D-ribose 1-diphosphate + amp x AMP C10H12N5O7P + h x H+  (peroxisome/glyoxysome)
   Genes: WP_002948994 or WP_002951446

434. atp c+f1p c→adp c+fdp c+h c (FRUK__cytop), EC 2.7.1.56
   f1p c D-Fructose 1-phosphate + atp c ATP C10H12N5O13P3 → adp c ADP C10H12N5O10P2 + h c H+ + fdp c D-Fructose 1,6-bisphosphate  (cytosol)
   Genes: WP_014608013

435. atp x+gal x→adp x+h x+gal1p x (GALKx__cytop)
   gal x D-Galactose + atp x ATP C10H12N5O13P3 → gal1p x Alpha-D-Galactose 1-phosphate + adp x ADP C10H12N5O10P2 + h x H+  (peroxisome/glyoxysome)
   Genes: WP_014621783

436. atp c+tag6p D c→adp c+h c+tagdp D c (PFK_2__cytop), EC 2.7.1.11, 2.7.1.144, 2.7.1.56
   atp c ATP C10H12N5O13P3 + tag6p D c D-Tagatose 6-phosphate → adp c ADP C10H12N5O10P2 + h c H+ + tagdp D c D-Tagatose 1,6-biphosphate  (cytosol)
   Genes: WP_014608013